SRR9275217.asm1 (Gibbons-Lab/2021_microbiome_course_data): Pentose phosphate pathway
Organism: an organism or community that the file does not name
14 reactions and 12 genes.
The model file names no subsystems; reactions are grouped by the subsystem or pathway that their identifiers have in BiGG, VMH, KEGG or MetaCyc, so a group may be only a fragment of its pathway.

1. Sedoheptulose 1,7-bisphosphate D-glyceraldehyde-3-phosphate-lyase (FBA3), EC 4.1.2.13
   Sedoheptulose 1,7-bisphosphate ⇌ Dihydroxyacetone phosphate + D-Erythrose 4-phosphate  (cytosol)
   Genes: k141_767_73

2. Transaldolase (TALA), EC 2.2.1.2
   Glyceraldehyde 3-phosphate + Sedoheptulose 7-phosphate ⇌ D-Erythrose 4-phosphate + D-Fructose 6-phosphate  (cytosol)
   Genes: k141_411_7

3. Transketolase (TKT2), EC 2.2.1.1
   D-Erythrose 4-phosphate + D-Xylulose 5-phosphate ⇌ D-Fructose 6-phosphate + Glyceraldehyde 3-phosphate  (cytosol)
   Genes: k141_411_6

4. Transketolase (TKT1), EC 2.2.1.1
   Alpha-D-Ribose 5-phosphate + D-Xylulose 5-phosphate ⇌ Glyceraldehyde 3-phosphate + Sedoheptulose 7-phosphate  (cytosol)
   Genes: k141_411_6

5. Glucose 6-phosphate dehydrogenase (G6PDH2r), EC 1.1.1.363, 1.1.1.49
   D-Glucose 6-phosphate + Nicotinamide adenine dinucleotide phosphate ⇌ 6-phospho-D-glucono-1,5-lactone + H+ + Nicotinamide adenine dinucleotide phosphate - reduced  (cytosol)
   Genes: k141_423_148

6. 6-phosphogluconolactonase (PGL), EC 3.1.1.31
   6-phospho-D-glucono-1,5-lactone + H2O → 6-Phospho-D-gluconate + H+  (cytosol)
   Genes: k141_409_105 or k141_423_148 or k141_423_150

7. 6-phosphogluconate dehydratase (EDD), EC 4.2.1.12
   6-Phospho-D-gluconate → 2-Dehydro-3-deoxy-D-gluconate 6-phosphate + H2O  (cytosol)
   Genes: k141_352_3

8. 2-dehydro-3-deoxy-phosphogluconate aldolase (EDA), EC 4.1.2.14, 4.1.2.55
   2-Dehydro-3-deoxy-D-gluconate 6-phosphate → Glyceraldehyde 3-phosphate + Pyruvate  (cytosol)

9. Phosphogluconate dehydrogenase (GND), EC 1.1.1.351, 1.1.1.44
   6-Phospho-D-gluconate + Nicotinamide adenine dinucleotide phosphate → CO2 + Nicotinamide adenine dinucleotide phosphate - reduced + D-Ribulose 5-phosphate  (cytosol)
   Genes: k141_423_151

10. Ribulose 5-phosphate 3-epimerase (RPE), EC 5.1.3.1
   D-Ribulose 5-phosphate ⇌ D-Xylulose 5-phosphate  (cytosol)
   Genes: k141_628_36

11. Phosphoketolase (xylulose-5-phosphate utilizing) (PKETX)
   Phosphate + D-Xylulose 5-phosphate → Acetyl phosphate + Glyceraldehyde 3-phosphate + H2O  (cytosol)
   Genes: k141_99_5

12. Ribose-5-phosphate isomerase (RPI), EC 5.3.1.6
   Alpha-D-Ribose 5-phosphate ⇌ D-Ribulose 5-phosphate  (cytosol)
   Genes: k141_287_6

13. Glucose 6 phosphate isomerase (G6PI), EC 5.1.3.15, 5.3.1.9
   D-Glucose 6-phosphate ⇌ Beta D glucose 6 phosphate  (cytosol)
   Genes: k141_103_31

14. Beta-D-Glucose-6-phosphate NADP+ 1-oxoreductase (G6PBDH), EC 1.1.1.363, 1.1.1.49
   Beta D glucose 6 phosphate + Nicotinamide adenine dinucleotide phosphate → 6-phospho-D-glucono-1,5-lactone + H+ + Nicotinamide adenine dinucleotide phosphate - reduced  (cytosol)
   Genes: k141_423_148

Genes: k141_352_3, k141_767_73, k141_423_148, k141_103_31, k141_423_151, k141_409_105, k141_423_150, k141_99_5, k141_628_36, k141_287_6, k141_411_7, k141_411_6